# Cardiolipin Biosynthesis CL(16:0/18:1(11Z)/22:6(4Z,7Z,10Z,13Z,16Z,19Z)/18:1(11Z)) (SMP0092672, PW093693)

Organism: Rattus norvegicus
Category: Metabolic

## Description
Cardiolipin (CL) is an important component of the inner mitochondrial membrane where it constitutes about 20% of the total lipid composition. It is essential for the optimal function of numerous enzymes that are involved in mitochondrial energy metabolism (Wikipedia). Cardiolipin biosynthesis occurs mainly in the mitochondria, but there also exists an alternative synthesis route for CDP-diacylglycerol that takes place in the endoplasmic reticulum. This second route may supplement this pathway. All membrane-localized enzymes are coloured dark green in the image. First, dihydroxyacetone phosphate (or glycerone phosphate) from glycolysis is used by the cytosolic enzyme glycerol-3-phosphate dehydrogenase [NAD(+)] to synthesize sn-glycerol 3-phosphate. Second, the mitochondrial outer membrane enzyme glycerol-3-phosphate acyltransferase esterifies an acyl-group to the sn-1 position of sn-glycerol 3-phosphate to form 1-acyl-sn-glycerol 3-phosphate (lysophosphatidic acid or LPA). Third, the enzyme 1-acyl-sn-glycerol-3-phosphate acyltransferase converts LPA into phosphatidic acid (PA or 1,2-diacyl-sn-glycerol 3-phosphate) by esterifying an acyl-group to the sn-2 position of the glycerol backbone. PA is then transferred to the inner mitochondrial membrane to continue cardiolipin synthesis. Fourth, magnesium-dependent phosphatidate cytidylyltransferase catalyzes the conversion of PA into CDP-diacylglycerol. Fifth, CDP-diacylglycerol--glycerol-3-phosphate 3-phosphatidyltransferase synthesizes phosphatidylglycerophosphate (PGP). Sixth, phosphatidylglycerophosphatase and protein-tyrosine phosphatase dephosphorylates PGP to form phosphatidylglycerol (PG). Last, cardiolipin synthase catalyzes the synthesis of cardiolipin by transferring a phosphatidyl group from a second CDP-diacylglycerol to PG. It requires a divalent metal cation cofactor.

## Reactions and transport
1. NADH + Dihydroxyacetone phosphate + Hydrogen Ion => NAD + Glycerol 3-phosphate; catalysed by Glycerol-3-phosphate dehydrogenase [NAD(+)], cytoplasmic (Gpd1l)
2. Palmityl-CoA + Glycerol 3-phosphate => Coenzyme A + LPA(16:0/0:0); catalysed by Glycerol-3-phosphate acyltransferase 2, mitochondrial (Gpat2)
3. LPA(16:0/0:0) + cis-Vaccenoyl-CoA => Coenzyme A + PA(16:0/18:1(11Z)); catalysed by 1-acylglycerol-3-phosphate O-acyltransferase 1
4. Transport: PA(16:0/18:1(11Z)) [Mitochondrial Outer Membrane] => PA(16:0/18:1(11Z)) [Mitochondrial Inner Membrane]
5. Cytidine triphosphate + PA(16:0/18:1(11Z)) => CDP-DG(16:0/18:1(11Z)) + Pyrophosphate; catalysed by Phosphatidate cytidylyltransferase (Cds2); EC 2.7.7.41
6. CDP-DG(16:0/18:1(11Z)) + Glycerol 3-phosphate => Cytidine monophosphate + PGP(16:0/18:1(11Z)); catalysed by CDP-diacylglycerol--glycerol-3-phosphate 3-phosphatidyltransferase (Pgs1); EC 2.7.8.5
7. Water + PGP(16:0/18:1(11Z)) => PG(16:0/18:1(11Z)) + Phosphate; catalysed by Phosphatidylglycerophosphatase and protein-tyrosine phosphatase 1 (Ptpmt1)
8. CDP-DG(22:6(4Z,7Z,10Z,13Z,16Z,19Z)/18:1(11Z)) + PG(16:0/18:1(11Z)) => CL(16:0/18:1(11Z)/22:6(4Z,7Z,10Z,13Z,16Z,19Z)/18:1(11Z)) + Cytidine monophosphate; catalysed by Cardiolipin synthase (CMP-forming) (Crls1)

## Linked pathways
Glycolysis via Dihydroxyacetone phosphate

## Proteins
Phosphatidate cytidylyltransferase (Cds2, G3V8W2); Phosphatidylglycerophosphatase and protein-tyrosine phosphatase 1 (Ptpmt1, G3V7B6); CDP-diacylglycerol--glycerol-3-phosphate 3-phosphatidyltransferase (Pgs1, D4A5W8); Cardiolipin synthase (CMP-forming) (Crls1, Q5U2V5); Glycerol-3-phosphate dehydrogenase [NAD(+)] (Gpd1l, D3ZAP9); Glycerol-3-phosphate acyltransferase 2, mitochondrial (Gpat2, D3ZI76); 1-acylglycerol-3-phosphate O-acyltransferase 1

## Metabolites
CDP-DG(16:0/18:1(11Z)); CDP-DG(22:6(4Z,7Z,10Z,13Z,16Z,19Z)/18:1(11Z)); CL(16:0/18:1(11Z)/22:6(4Z,7Z,10Z,13Z,16Z,19Z)/18:1(11Z)); Coenzyme A; Cytidine monophosphate; Cytidine triphosphate; Dihydroxyacetone phosphate; Glycerol 3-phosphate; Hydrogen Ion; LPA(16:0/0:0); NAD; NADH; PA(16:0/18:1(11Z)); PG(16:0/18:1(11Z)); PGP(16:0/18:1(11Z)); Palmityl-CoA; Phosphate; Pyrophosphate; Water; cis-Vaccenoyl-CoA